Transport, ER membrane to mitochondrial membrane in Yarrowia lipolytica
Subsystem of v4.1.2 (JBiaggi/GECKO), a genome-scale metabolic model of Yarrowia lipolytica. It holds 8 reactions.

- phosphatidate [endoplasmic reticulum membrane] => phosphatidate [mitochondrial membrane]. phosphatidate transport, ER membrane-mitochondrial membrane, no gene assigned. Collapsed lipid metabolism
- phosphatidate [mitochondrial membrane] => phosphatidate [endoplasmic reticulum membrane]. phosphatidate transport, ER membrane-mitochondrial membrane (reversible), no gene assigned. Collapsed lipid metabolism
- phosphatidyl-L-serine [endoplasmic reticulum membrane] => phosphatidyl-L-serine [mitochondrial membrane]. phosphatidyl-L-serine transport, ER membrane-mitochondrial membrane, no gene assigned. Collapsed lipid metabolism
- phosphatidyl-L-serine [mitochondrial membrane] => phosphatidyl-L-serine [endoplasmic reticulum membrane]. phosphatidyl-L-serine transport, ER membrane-mitochondrial membrane (reversible), no gene assigned. Collapsed lipid metabolism
- phosphatidylethanolamine [mitochondrial membrane] => phosphatidylethanolamine [endoplasmic reticulum membrane]. phosphatidylethanolamine transport, mitochondrial membrane-ER membrane, no gene assigned. Collapsed lipid metabolism
- phosphatidylethanolamine [endoplasmic reticulum membrane] => phosphatidylethanolamine [mitochondrial membrane]. phosphatidylethanolamine transport, mitochondrial membrane-ER membrane (reversible), no gene assigned. Collapsed lipid metabolism
- phosphatidylcholine [endoplasmic reticulum membrane] => phosphatidylcholine [mitochondrial membrane]. phosphatidylcholine transport, ER membrane-mitochondrial membrane, no gene assigned. Collapsed lipid metabolism
- phosphatidylcholine [mitochondrial membrane] => phosphatidylcholine [endoplasmic reticulum membrane]. phosphatidylcholine transport, ER membrane-mitochondrial membrane (reversible), no gene assigned. Collapsed lipid metabolism